Lactobacillus murinus strain UBA3408 (Tjmoutinho/Lactobacillus): Reactions with no subsystem (part 1 of 2)
Organism: Ligilactobacillus murinus
287 reactions and 165 genes.

reaction | equation | compartment | EC | gene rule | PMID
rxn00390_c: N-Acyl-L-aspartate amidohydrolase | H2O + N-Acyl-L-aspartate <-> L-Aspartate + Carboxylic acid | cytosol | 3.5.1.15 | 1622_._18_._peg_._1274 | -
rxn12637_c: aminopeptidase | H2O + gly-asp-L <-> Glycine + L-Aspartate | cytosol | 3.4.13.18 | 1622_._18_._peg_._1626 | -
rxn12846_c: Gly-Phe aminopeptidase | H2O + Gly-Phe <-> Glycine + L-Phenylalanine | cytosol | 3.4.11.2 | 1622_._18_._peg_._1626 | -
rxn12641_c: aminopeptidase | H2O + L-alanylglycine <-> Glycine + L-Alanine | cytosol | 3.4.13.18 | 1622_._18_._peg_._1626 | -
rxn12847_c: Gly-Try aminopeptidase | H2O + Gly-Tyr <-> Glycine + L-Tyrosine | cytosol | 3.4.11.2 | 1622_._18_._peg_._1626 | -
rxn12646_c: aminopeptidase | H2O + Gly-Gln <-> Glycine + L-Glutamine | cytosol | 3.4.13.18 | 1622_._18_._peg_._1626 | -
rxn12844_c: Gly-Cys aminopeptidase | H2O + Gly-Cys <-> Glycine + L-Cysteine | cytosol | 3.4.11.2 | 1622_._18_._peg_._1626 | -
rxn12634_c: methionyl aminopeptidase | H2O + gly-glu-L <-> L-Glutamate + Glycine | cytosol | - | 1622_._18_._peg_._1626 | -
rxn01210_c: 10-Formyltetrahydrofolate:L-glutamate ligase (ADP-forming) | ATP + L-Glutamate + 10-Formyltetrahydrofolate -> ADP + Phosphate + H+ + 10-Formyl-THF-L-glutamate | cytosol | 6.3.2.12, 6.3.2.17 | 1622_._18_._peg_._294 and 1622_._18_._peg_._294 | -
rxn12640_c: methionyl aminopeptidase | H2O + ala-L-glu-L <-> L-Glutamate + L-Alanine | cytosol | - | 1622_._18_._peg_._1626 | -
rxn02339_c: 4-Hydroxy-L-glutamate:2-oxoglutarate aminotransferase | 2-Oxoglutarate + 4-Hydroxy-L-glutamate <-> L-Glutamate + 4-Hydroxy-2-oxoglutarate | cytosol | 2.6.1.23 | 1622_._18_._peg_._112 or 1622_._18_._peg_._327 | -
rxn00181_c: ATP:L-glutamate 1-phosphotransferase | ATP + L-Glutamate + H+ <-> ADP + L-Glutamyl 1-phosphate | cytosol | 2.7.2.13 | 1622_._18_._peg_._1318 | -
bio1: GramPositiveBiomass auto biomass | 41.2914 ATP + 0.00793966 NAD + 0.00793966 NADP + 0.00793966 CoA + 0.00793966 FAD + 0.00793966 Pyridoxal phosphate + 0.00793966 S-Adenosyl-L-methionine + 0.261005 L-Glutamate + 0.00793966 Heme + 0.00793966 Mn2+ + 0.409331 Glycine + 0.00793966 Zn2+ + 0.267561 L-Alanine + 0.0424026 GTP + 0.323695 L-Lysine + 0.148326 L-Aspartate + 0.00793966 GSH + 0.00793966 Sulfate + 0.193398 L-Arginine + 0.0261242 CTP + 0.261005 L-Glutamine + 0.216753 L-Serine + 0.00793966 TPP + 0.00793966 Cu2+ + 0.113498 L-Methionine + 0.0282247 UTP + 0.00793966 Ca2+ + 0.0544956 L-Tryptophan + 0.176189 L-Phenylalanine + 41.257 H+ + 0.11104 L-Tyrosine + 0.056954 L-Cysteine + 0.00793966 Tetrahydrofolate + 0.00793966 Cl- + 0.34746 L-Leucine + 0.0160665 dATP + 0.00793966 Putrescine + 0.0819482 L-Histidine + 0.161028 L-Proline + 0.148326 L-Asparagine + 0.00793966 Co2+ + 0.307716 L-Valine + 0.186842 L-Threonine + 0.00793966 Calomide + 0.00793966 10-Formyltetrahydrofolate + 0.00793966 K+ + 0.00793966 Riboflavin + 0.0108096 dGTP + 0.00793966 Mg + 0.00793966 Spermidine + 0.270429 L-Isoleucine + 0.00793966 5-Methyltetrahydrofolate + 0.0108096 dCTP + 0.0160665 TTP + 0.00793966 Siroheme + 0.00180606 Bactoprenyl diphosphate + 0.00793966 Fe2+ + 0.00793966 fe3 + 0.00180606 tcam + 0.00793966 ACP + 0.00793966 2-Demethylmenaquinone 8 + 0.00793966 Menaquinone 8 + 0.00858713 phosphatidylethanolamine dioctadecanoyl + 0.00858713 Phosphatidylglycerol dioctadecanoyl + 0.00793966 Ubiquinone-8 + 0.00180606 Peptidoglycan polymer (n subunits) + 0.00180606 glycerol teichoic acid (n=45), linked, unsubstituted + 0.00180606 glycerol teichoic acid (n=45), linked, D-ala substituted + 0.00180606 glycerol teichoic acid (n=45), linked, glucose substituted + 0.00858713 Diisoheptadecanoylphosphatidylethanolamine + 0.00858713 Dianteisoheptadecanoylphosphatidylethanolamine + 0.00858713 Diisoheptadecanoylphosphatidylglycerol + 0.00858713 Dianteisoheptadecanoylphosphatidylglycerol + 0.00180606 Stearoyllipoteichoic acid (n=24), linked, unsubstituted + 0.00180606 Isoheptadecanoyllipoteichoic acid (n=24), linked, unsubstituted + 0.00180606 Anteisoheptadecanoyllipoteichoic acid (n=24), linked, unsubstituted + 0.00180606 Stearoyllipoteichoic acid (n=24), linked, glucose substituted + 0.00180606 Isoheptadecanoyllipoteichoic acid (n=24), linked, glucose substituted + 0.00180606 Anteisoheptadecanoyllipoteichoic acid (n=24), linked, glucose substituted + 0.00180606 Stearoyllipoteichoic acid (n=24), linked, N-acetyl-D-glucosamine + 0.00180606 Isoheptadecanoyllipoteichoic acid (n=24), linked, N-acetyl-D-glucosamine + 0.00180606 Anteisoheptadecanoyllipoteichoic acid (n=24), linked, N-acetyl-D-glucosamine + 0.00180606 Stearoyllipoteichoic acid (n=24), linked, D-alanine substituted + 0.00180606 Isoheptadecanoyllipoteichoic acid (n=24), linked, D-alanine substituted + 0.00180606 Anteisoheptadecanoyllipoteichoic acid (n=24), linked, D-alanine substituted + 0.00858713 Stearoylcardiolipin (B. subtilis) + 0.00858713 Isoheptadecanoylcardiolipin (B. subtilis) + 0.00858713 Anteisoheptadecanoylcardiolipin (B. subtilis) + Protein biosynthesis + DNA replication + RNA transcription -> 45.354 H2O + 41.257 ADP + 41.2491 Phosphate + 0.184898 PPi + 0.00793966 Dimethylbenzimidazole + 0.00793966 Cobinamide + Biomass + 0.00793966 apo-ACP + 0.00722423 Peptidoglycan polymer (n-1 subunits) | cytosol | - | - | -
rxn10199_c: Peptidoglycan subunit synthesis | Undecaprenyl-diphospho-N-acetylmuramoyl--N-acetylglucosamine-L-ala-D-glu-meso-2-6-diaminopimeloyl-D-ala-D-ala + Peptidoglycan polymer (n-1 subunits) <-> Bactoprenyl diphosphate + Peptidoglycan polymer (n subunits) | cytosol | - | 1622_._18_._peg_._1212 or 1622_._18_._peg_._1320 or 1622_._18_._peg_._1600 | -
rxn10194_c: Teichoic acid (unsubstituted) export | Prenol-45n teichoic acid + Peptidoglycan polymer (n-1 subunits) -> H+ + Undecaprenylphosphate + glycerol teichoic acid (n=45), linked, unsubstituted | cytosol | 3.6.3.40 | - | -
rxn10196_c: Teichoic acid (D-alanine substituted) export | Prenol-45n teichoic acid-alanine substituted + Peptidoglycan polymer (n-1 subunits) -> H+ + Undecaprenylphosphate + glycerol teichoic acid (n=45), linked, D-ala substituted | cytosol | 3.6.3.40 | - | -
rxn10195_c: Teichoic acid (glucose substituted) export | Prenol-45n teichoic acid-glucose substituted + Peptidoglycan polymer (n-1 subunits) -> H+ + Undecaprenylphosphate + glycerol teichoic acid (n=45), linked, glucose substituted | cytosol | 3.6.3.40 | - | -
rxn12644_c: methionyl aminopeptidase | H2O + ala-L-Thr-L <-> L-Alanine + L-Threonine | cytosol | - | 1622_._18_._peg_._1626 | -
rxn12639_c: aminopeptidase | H2O + Ala-Gln <-> L-Alanine + L-Glutamine | cytosol | 3.4.13.18 | 1622_._18_._peg_._1626 | -
rxn12633_c: aminopeptidase | H2O + ala-L-asp-L <-> L-Alanine + L-Aspartate | cytosol | 3.4.13.18 | 1622_._18_._peg_._1626 | -
rxn12642_c: aminopeptidase | H2O + Ala-His <-> L-Alanine + L-Histidine | cytosol | 3.4.13.18 | 1622_._18_._peg_._1626 | -
rxn12636_c: methionyl aminopeptidase | H2O + H+ + met-L-ala-L <-> L-Alanine + L-Methionine | cytosol | - | 1622_._18_._peg_._1626 | -
rxn12635_c: aminopeptidase | H2O + Gly-Met <-> Glycine + L-Methionine | cytosol | 3.4.13.18 | 1622_._18_._peg_._1626 | -
rxn12845_c: Gly-Leu aminopeptidase | H2O + Gly-Leu <-> Glycine + L-Leucine | cytosol | 3.4.11.2 | 1622_._18_._peg_._1626 | -
rxn03094_c: Glycodeoxycholate amidohydrolase | H2O + Glycodeoxycholate <-> Glycine + Deoxycholate | cytosol | 3.5.1.24 | 1622_._18_._peg_._152 | -
rxn12645_c: methionyl aminopeptidase | H2O + gly-asn-L <-> Glycine + L-Asparagine | cytosol | - | 1622_._18_._peg_._1626 | -
rxn03095_c: Taurodeoxycholate amidohydrolase | H2O + Taurodeoxycholate <-> Taurine + Deoxycholate | cytosol | 3.5.1.24 | 1622_._18_._peg_._152 | -
rxn09310_c: thiazole phosphate synthesis | ATP + L-Tyrosine + L-Cysteine + 1-deoxy-D-xylulose5-phosphate -> H2O + CO2 + PPi + AMP + L-Alanine + 2 H+ + 4-Methyl-5--2-phosphoethyl-thiazole + 4-Hydroxy-benzylalcohol | cytosol | - | 1622_._18_._peg_._184 | -
rxn06062_c: O-Acylcarnitine acylhydrolase | H2O + O-Acylcarnitine <-> Carboxylic acid + H+ + Carnitine | cytosol | 3.1.1.28 | 1622_._18_._peg_._1078 | -
rxn07056_c: rxn07056 | H2O + Amide <-> NH3 + Carboxylic acid | cytosol | 3.5.1.1, 3.5.1.12, 3.5.1.19 | 1622_._18_._peg_._1349 | -
rxn13783_c: DNA replication | -> DNA replication | cytosol | - | (1622_._18_._peg_._557 or 1622_._18_._peg_._563) and 1622_._18_._peg_._1007 and 1622_._18_._peg_._1056 and 1622_._18_._peg_._1181 and 1622_._18_._peg_._1182 and 1622_._18_._peg_._1190 and 1622_._18_._peg_._1191 and 1622_._18_._peg_._1368 and 1622_._18_._peg_._1371 and 1622_._18_._peg_._1372 and 1622_._18_._peg_._1654 and 1622_._18_._peg_._1674 and 1622_._18_._peg_._372 and 1622_._18_._peg_._41 and 1622_._18_._peg_._433 and 1622_._18_._peg_._860 | -
rxn02898_c: O-Succinylbenzoyl-CoA 1,4-dihydroxy-2-naphthoate-lyase | Succinylbenzoyl-CoA <-> CoA + 1-4-Dihydroxy-2-naphthoate | cytosol | 4.1.3.36 | 1622_._18_._peg_._1561 | -
rxn00771_c: ATP:D-ribose-5-phosphate 1-phosphotransferase | ATP + H+ + ribose-5-phosphate <-> ADP + Ribose 1,5-bisphosphate | cytosol | 2.7.1.18 | 1622_._18_._peg_._1614 | -
rxn08807_c: Lysophospholipase L1 (2-acylglycerophosphoethanolamine, n-C16:1) (periplasm) | H2O + 1-Acyl-sn-glycero-3-phosphoethanolamine hexadec-9-enoyl <-> H+ + Glycerophosphoethanolamine + hexadecenoate | cytosol | 3.1.1.5 | 1622_._18_._peg_._525 | -
rxn08838_c: Lysophospholipase L2 (2-acylglycerophosphoethanolamine, n-C12:0) | H2O + 2-Acyl-sn-glycero-3-phosphoethanolamine dodecanoyl <-> H+ + Glycerophosphoethanolamine + ddca | cytosol | 3.1.1.5 | 1622_._18_._peg_._525 | -
rxn08809_c: Lysophospholipase L1 (2-acylglycerophosphoethanolamine, n-C18:1) (periplasm) | H2O + L-2-Lysophosphatidylethanolamine <-> H+ + Glycerophosphoethanolamine + octadecenoate | cytosol | 3.1.1.5 | 1622_._18_._peg_._525 | -
rxn08841_c: Lysophospholipase L2 (2-acylglycerophosphoethanolamine, n-C16:0) | H2O + 2-Acyl-sn-glycero-3-phosphoethanolamine (n-C16:0) <-> H+ + Palmitate + Glycerophosphoethanolamine | cytosol | 3.1.1.5 | 1622_._18_._peg_._525 | -
rxn08799_c: Lysophospholipase L1 (2-acylglycerophosphotidate, n-C16:0) (periplasm) | H2O + 1-hexadecanoyl-sn-glycerol 3-phosphate <-> 2 H+ + Glycerol-3-phosphate + Palmitate | cytosol | 3.1.1.5 | 1622_._18_._peg_._525 | -
rxn10262_c: isopentadecanoyl-CDPdiacylglycerol:sn-glycerol-3-phosphate 3-phosphatidyltransferase | Glycerol-3-phosphate + CDP-1,2-diisopentadecanoylglycerol <-> CMP + Diisopentadecanoylphosphatidylglycerophosphate | cytosol | 2.7.8.5 | 1622_._18_._peg_._780 | -
rxn08817_c: Lysophospholipase L2 (2-acylglycerophosphotidate, n-C12:0) | H2O + 2-dodecanoyl-sn-glycerol 3-phosphate <-> 2 H+ + Glycerol-3-phosphate + ddca | cytosol | 3.1.1.5 | 1622_._18_._peg_._525 | -
rxn08796_c: Lysophospholipase L1 (2-acylglycerophosphotidate, n-C12:0) (periplasm) | H2O + 1-dodecanoyl-sn-glycerol 3-phosphate <-> H+ + Glycerol-3-phosphate + ddca | cytosol | 3.1.1.5 | 1622_._18_._peg_._525 | -
rxn08823_c: Lysophospholipase L2 (2-acylglycerophosphotidate, n-C18:1) | H2O + 2-octadec-11-enoyl-sn-glycerol 3-phosphate <-> 2 H+ + Glycerol-3-phosphate + octadecenoate | cytosol | 3.1.1.5 | 1622_._18_._peg_._525 | -
rxn08669_c: Glycerophosphodiester phosphodiesterase (Glycerophosphoglycerol) | H2O + Glycerophosphoglycerol <-> H+ + Glycerol-3-phosphate + Glycerol | cytosol | 3.1.4.46 | 1622_._18_._peg_._1462 | -
rxn08802_c: Lysophospholipase L1 (2-acylglycerophosphotidate, n-C18:1) (periplasm) | H2O + 1-octadec-11-enoyl-sn-glycerol 3-phosphate <-> 2 H+ + Glycerol-3-phosphate + octadecenoate | cytosol | 3.1.1.5 | 1622_._18_._peg_._525 | -
rxn10263_c: anteisopentadecanoyl-CDPdiacylglycerol:sn-glycerol-3-phosphate 3-phosphatidyltransferase | Glycerol-3-phosphate + CDP-1,2-dianteisopentadecanoylglycerol <-> CMP + Dianteisopentadecanoylphosphatidylglycerophosphate | cytosol | 2.7.8.5 | 1622_._18_._peg_._780 | -
rxn09111_c: Phosphatidylglycerol synthase (n-C16:0) | Glycerol-3-phosphate + CDP-1,2-dihexadecanoylglycerol <-> CMP + Phosphatidylglycerophosphate dihexadecanoyl | cytosol | 2.7.8.5 | 1622_._18_._peg_._780 | -
rxn09114_c: Phosphatidylglycerol synthase (n-C18:1) | Glycerol-3-phosphate + CDP-1,2-dioctadec-11-enoylglycerol <-> CMP + Phosphatidylglycerophosphate dioctadec-11-enoyl | cytosol | 2.7.8.5 | 1622_._18_._peg_._780 | -
rxn08822_c: Lysophospholipase L2 (2-acylglycerophosphotidate, n-C18:0) | H2O + 2-octadecanoyl-sn-glycerol 3-phosphate <-> 2 H+ + Glycerol-3-phosphate + ocdca | cytosol | 3.1.1.5 | 1622_._18_._peg_._525 | -
rxn14017_c: sn-glycerol 3-phosphate:ubiquinone oxidoreductase | Glycerol-3-phosphate + Q <-> Glycerone-phosphate + QH2 | cytosol | 1.1.5.3 | 1622_._18_._peg_._1587 | -
rxn14229_c: sn-glycerol 3-phosphate:quinone oxidoreductase | Glycerol-3-phosphate + Chinone <-> Glycerone-phosphate + Quinol | cytosol | 1.1.5.3 | 1622_._18_._peg_._1587 | -
rxn08025_c: Arbutin 6-phosphate glucohydrolase | H2O + Arbutin-6P <-> D-glucose-6-phosphate + Quinol | cytosol | 3.2.1.86 | 1622_._18_._peg_._1174 or 1622_._18_._peg_._1520 or 1622_._18_._peg_._4 or 1622_._18_._peg_._446 or 1622_._18_._peg_._554 or 1622_._18_._peg_._942 or 1622_._18_._peg_._975 | -
rxn00558_c: D-glucose-6-phosphate aldose-ketose-isomerase | D-glucose-6-phosphate <-> D-fructose-6-phosphate | cytosol | 5.3.1.9 | 1622_._18_._peg_._887 | -
rxn00557_c: ITP:D-fructose-6-phosphate 1-phosphotransferase | ITP + D-fructose-6-phosphate <-> H+ + IDP + D-fructose-1,6-bisphosphate | cytosol | 2.7.1.11 | 1622_._18_._peg_._732 or 1622_._18_._peg_._783 | -
rxn00556_c: UTP:D-fructose-6-phosphate 1-phosphotransferase | UTP + D-fructose-6-phosphate <-> UDP + H+ + D-fructose-1,6-bisphosphate | cytosol | 2.7.1.11 | 1622_._18_._peg_._732 or 1622_._18_._peg_._783 | -
rxn04043_c: ADP:D-fructose-6-phosphate 1-phosphotransferase | ADP + D-fructose-6-phosphate <-> AMP + 2 H+ + D-fructose-1,6-bisphosphate | cytosol | 2.7.1.146 | 1622_._18_._peg_._196 or 1622_._18_._peg_._930 | -
rxn00554_c: CTP:D-fructose-6-phosphate 1-phosphotransferase | CTP + D-fructose-6-phosphate <-> H+ + CDP + D-fructose-1,6-bisphosphate | cytosol | 2.7.1.11 | 1622_._18_._peg_._732 or 1622_._18_._peg_._783 | -
rxn00546_c: D-Mannitol-1-phosphate:NAD+ 5-oxidoreductase | NAD + D-mannitol-1-phosphate <-> NADH + H+ + D-fructose-6-phosphate | cytosol | 1.1.1.17 | 1622_._18_._peg_._460 or 1622_._18_._peg_._460 | -
rxn00547_c: ATP:D-fructose 6-phosphotransferase | ATP + D-Fructose <-> ADP + H+ + D-fructose-6-phosphate | cytosol | 2.7.1.1, 2.7.1.4 | 1622_._18_._peg_._543 | -
rxn00559_c: D-mannose-6-phosphate aldose-ketose-isomerase | D-mannose-6-phosphate <-> D-fructose-6-phosphate | cytosol | 5.3.1.8 | 1622_._18_._peg_._11 | -
rxn08801_c: Lysophospholipase L1 (2-acylglycerophosphotidate, n-C18:0) (periplasm) | H2O + 1-octadecanoyl-sn-glycerol 3-phosphate <-> H+ + Glycerol-3-phosphate + ocdca | cytosol | 3.1.1.5 | 1622_._18_._peg_._525 | -
rxn10264_c: isohexadecanoyl-CDPdiacylglycerol:sn-glycerol-3-phosphate 3-phosphatidyltransferase | Glycerol-3-phosphate + CDP-1,2-diisohexadecanoylglycerol <-> CMP + Diisohexadecanoylphosphatidylglycerophosphate | cytosol | 2.7.8.5 | 1622_._18_._peg_._780 | -
rxn08821_c: Lysophospholipase L2 (2-acylglycerophosphotidate, n-C16:1) | H2O + 2-hexadec-9-enoyl-sn-glycerol 3-phosphate <-> 2 H+ + Glycerol-3-phosphate + hexadecenoate | cytosol | 3.1.1.5 | 1622_._18_._peg_._525 | -
rxn09113_c: Phosphatidylglycerol synthase (n-C18:0) | Glycerol-3-phosphate + CDP-1,2-dioctadecanoylglycerol <-> CMP + Phosphatidylglycerophosphate dioctadecanoyl | cytosol | 2.7.8.5 | 1622_._18_._peg_._780 | -
rxn08820_c: Lysophospholipase L2 (2-acylglycerophosphotidate, n-C16:0) | H2O + 2-hexadecanoyl-sn-glycerol 3-phosphate <-> 2 H+ + Glycerol-3-phosphate + Palmitate | cytosol | 3.1.1.5 | 1622_._18_._peg_._525 | -
rxn09110_c: Phosphatidylglycerol synthase (n-C14:1) | Glycerol-3-phosphate + CDP-1,2-ditetradec-7-enoylglycerol <-> CMP + Phosphatidylglycerophosphate ditetradec-7-enoyl | cytosol | 2.7.8.5 | 1622_._18_._peg_._780 | -
rxn08818_c: Lysophospholipase L2 (2-acylglycerophosphotidate, n-C14:0) | H2O + 2-tetradecanoyl-sn-glycerol 3-phosphate <-> 2 H+ + Glycerol-3-phosphate + Myristic acid | cytosol | 3.1.1.5 | 1622_._18_._peg_._525 | -
rxn10260_c: anteisoheptadecanoyl-CDPdiacylglycerol:sn-glycerol-3-phosphate 3-phosphatidyltransferase | Glycerol-3-phosphate + CDP-1,2-dianteisoheptadecanoylglycerol <-> CMP + Dianteisoheptadecanoylphosphatidylglycerophosphate | cytosol | 2.7.8.5 | 1622_._18_._peg_._780 | -
rxn10266_c: anteisoheptadecanoyl-Phosphatidylglycerophosphate phosphohydrolase | H2O + Dianteisoheptadecanoylphosphatidylglycerophosphate -> Phosphate + H+ + Dianteisoheptadecanoylphosphatidylglycerol | cytosol | 3.1.3.27 | - | -
rxn10338_c: anteisoheptadecanoyl-cardiolipin synthase | 2 Dianteisoheptadecanoylphosphatidylglycerol -> Glycerol + Anteisoheptadecanoylcardiolipin (B. subtilis) | cytosol | - | - | -
rxn09109_c: Phosphatidylglycerol synthase (n-C14:0) | Glycerol-3-phosphate + CDP-1,2-ditetradecanoylglycerol <-> CMP + Phosphatidylglycerophosphate ditetradecanoyl | cytosol | 2.7.8.5 | 1622_._18_._peg_._780 | -
rxn10259_c: isoheptadecanoyl-CDPdiacylglycerol:sn-glycerol-3-phosphate 3-phosphatidyltransferase | Glycerol-3-phosphate + CDP-1,2-diisoheptadecanoylglycerol <-> CMP + Diisoheptadecanoylphosphatidylglycerophosphate | cytosol | 2.7.8.5 | 1622_._18_._peg_._780 | -
rxn10265_c: isoheptadecanoyl-Phosphatidylglycerophosphate phosphohydrolase | H2O + Diisoheptadecanoylphosphatidylglycerophosphate -> Phosphate + H+ + Diisoheptadecanoylphosphatidylglycerol | cytosol | 3.1.3.27 | - | -
rxn10337_c: isoheptadecanoyl-cardiolipin synthase | 2 Diisoheptadecanoylphosphatidylglycerol -> Glycerol + Isoheptadecanoylcardiolipin (B. subtilis) | cytosol | - | - | -
rxn08800_c: Lysophospholipase L1 (2-acylglycerophosphotidate, n-C16:1) (periplasm) | H2O + 1-hexadec-9-enoyl-sn-glycerol 3-phosphate <-> 2 H+ + Glycerol-3-phosphate + hexadecenoate | cytosol | 3.1.1.5 | 1622_._18_._peg_._525 | -
rxn10261_c: isotetradecanoyl-CDPdiacylglycerol:sn-glycerol-3-phosphate 3-phosphatidyltransferase | Glycerol-3-phosphate + CDP-1,2-diisotetradecanoylglycerol <-> CMP + Diisotetradecanoylphosphatidylglycerophosphate | cytosol | 2.7.8.5 | 1622_._18_._peg_._780 | -
rxn08797_c: Lysophospholipase L1 (2-acylglycerophosphotidate, n-C14:0) (periplasm) | H2O + 1-tetradecanoyl-sn-glycerol 3-phosphate <-> H+ + Glycerol-3-phosphate + Myristic acid | cytosol | 3.1.1.5 | 1622_._18_._peg_._525 | -
rxn09108_c: Phosphatidylglycerol synthase (n-C12:0) | Glycerol-3-phosphate + CDP-1,2-didodecanoylglycerol <-> CMP + Phosphatidylglycerophosphate didodecanoyl | cytosol | 2.7.8.5 | 1622_._18_._peg_._780 | -
rxn09112_c: Phosphatidylglycerol synthase (n-C16:1) | Glycerol-3-phosphate + CDP-1,2-dihexadec-9-enoylglycerol <-> CMP + Phosphatidylglycerophosphate dihexadec-9-enoyl | cytosol | 2.7.8.5 | 1622_._18_._peg_._780 | -
rxn10206_c: anteisoheptadecanoyl-glycerol-3-phosphate O-acyltransferase | Glycerol-3-phosphate + fa12coa -> CoA + 1-anteisoheptadecanoyl-sn-glycerol 3-phosphate | cytosol | 2.3.1.15 | - | -
rxn10215_c: anteisoheptadecanoyl-1-acylglycerol-3-phosphate O-acyltransferase | fa12coa + 1-anteisoheptadecanoyl-sn-glycerol 3-phosphate -> CoA + H+ + 1,2-dianteisoheptadecanoyl-sn-glycerol 3-phosphate | cytosol | 2.3.1.51 | - | -
rxn10221_c: anteisoheptadecanoyl-phosphatidate cytidylyltransferase | CTP + 1,2-dianteisoheptadecanoyl-sn-glycerol 3-phosphate <-> PPi + H+ + CDP-1,2-dianteisoheptadecanoylglycerol | cytosol | 2.7.7.41 | 1622_._18_._peg_._649 | -
rxn10227_c: anteisoheptadecanoyl-CDPdiacylglycerol-serine O-phosphatidyltransferase | L-Serine + CDP-1,2-dianteisoheptadecanoylglycerol -> CMP + 2 H+ + Dianteisoheptadecanoylphosphatidylserine | cytosol | 2.7.8.8 | - | -
rxn10233_c: anteisoheptadecanoyl-phosphatidylserine decarboxylase | 2 H+ + Dianteisoheptadecanoylphosphatidylserine -> CO2 + Dianteisoheptadecanoylphosphatidylethanolamine | cytosol | 4.1.1.65 | - | -
rxn10254_c: anteisoheptadecanoyl-Diacylglycerol kinase | ADP + 1,2-dianteisoheptadecanoyl-sn-glycerol 3-phosphate -> ATP + 1,2-Dianteisoheptadecanoyl-sn-glycerol | cytosol | 2.7.1.107 | - | -
rxn10284_c: anteisoheptadecanoyl-UDP-glucosyltransferase (monoglucosyl) | UDP-glucose + 1,2-Dianteisoheptadecanoyl-sn-glycerol -> UDP + Monoglucosyl-1,2 dianteisoheptadecanoylglycerol | cytosol | - | - | -
rxn10275_c: anteisoheptadecanoyl-UDP-glucosyltransferase (diglucosyl) | UDP-glucose + Monoglucosyl-1,2 dianteisoheptadecanoylglycerol -> UDP + Diglucosyl-1,2 dianteisoheptadecanoylglycerol | cytosol | - | - | -
rxn10293_c: anteisoheptadecanoyl-lipoteichoic acid synthesis (n=24), linked, unsubstituted | 24 CDPglycerol + Diglucosyl-1,2 dianteisoheptadecanoylglycerol -> 24 CMP + 24 H+ + Anteisoheptadecanoyllipoteichoic acid (n=24), linked, unsubstituted | cytosol | 2.7.8.12 | - | -
rxn10320_c: anteisoheptadecanoyl-lipoteichoic acid synthesis (n=24), unlinked, D-alanine substituted | 24 ATP + 24 D-Alanine + Anteisoheptadecanoyllipoteichoic acid (n=24), linked, unsubstituted -> 24 PPi + 24 AMP + 48 H+ + Anteisoheptadecanoyllipoteichoic acid (n=24), linked, D-alanine substituted | cytosol | - | 1622_._18_._peg_._1658 | -
rxn10311_c: anteisoheptadecanoyl-lipoteichoic acid synthesis (n=24), linked, N-acetylglucosamine substituted | 24 UDP-N-acetylglucosamine + Anteisoheptadecanoyllipoteichoic acid (n=24), linked, unsubstituted -> 24 UDP + Anteisoheptadecanoyllipoteichoic acid (n=24), linked, N-acetyl-D-glucosamine | cytosol | 2.7.8.- | - | -
rxn10302_c: anteisoheptadecanoyl-lipoteichoic acid synthesis (n=24), linked, glucose substituted | 24 UDP-glucose + Anteisoheptadecanoyllipoteichoic acid (n=24), linked, unsubstituted -> 24 UDP + Anteisoheptadecanoyllipoteichoic acid (n=24), linked, glucose substituted | cytosol | 2.4.1.52 | - | -
rxn10205_c: isoheptadecanoyl-glycerol-3-phosphate O-acyltransferase | Glycerol-3-phosphate + fa11coa -> CoA + 1-isoheptadecanoyl-sn-glycerol 3-phosphate | cytosol | 2.3.1.15 | - | -
rxn10214_c: isoheptadecanoyl-1-acylglycerol-3-phosphate O-acyltransferase | fa11coa + 1-isoheptadecanoyl-sn-glycerol 3-phosphate -> CoA + H+ + 1,2-diisoheptadecanoyl-sn-glycerol 3-phosphate | cytosol | 2.3.1.51 | - | -
rxn10220_c: isoheptadecanoyl-phosphatidate cytidylyltransferase | CTP + 1,2-diisoheptadecanoyl-sn-glycerol 3-phosphate <-> PPi + H+ + CDP-1,2-diisoheptadecanoylglycerol | cytosol | 2.7.7.41 | 1622_._18_._peg_._649 | -
rxn10226_c: isoheptadecanoyl-CDPdiacylglycerol-serine O-phosphatidyltransferase | L-Serine + CDP-1,2-diisoheptadecanoylglycerol -> CMP + 2 H+ + Diisoheptadecanoylphosphatidylserine | cytosol | 2.7.8.8 | - | -
rxn10232_c: isoheptadecanoyl-phosphatidylserine decarboxylase | 2 H+ + Diisoheptadecanoylphosphatidylserine -> CO2 + Diisoheptadecanoylphosphatidylethanolamine | cytosol | 4.1.1.65 | - | -
rxn10238_c: isoheptadecanoyl-phosphatidic acid phosphatase | H2O + 1,2-diisoheptadecanoyl-sn-glycerol 3-phosphate -> Phosphate + H+ + 1,2-Diisoheptadecanoyl-sn-glycerol | cytosol | 3.1.3.4 | - | -
rxn10283_c: isoheptadecanoyl-UDP-glucosyltransferase (monoglucosyl) | UDP-glucose + 1,2-Diisoheptadecanoyl-sn-glycerol -> UDP + Monoglucosyl-1,2 diisoheptadecanoylglycerol | cytosol | - | - | -
rxn10274_c: isoheptadecanoyl-UDP-glucosyltransferase (diglucosyl) | UDP-glucose + Monoglucosyl-1,2 diisoheptadecanoylglycerol -> UDP + Diglucosyl-1,2 diisoheptadecanoylglycerol | cytosol | - | - | -
rxn10292_c: isoheptadecanoyl-lipoteichoic acid synthesis (n=24), linked, unsubstituted | 24 CDPglycerol + Diglucosyl-1,2 diisoheptadecanoylglycerol -> 24 CMP + 24 H+ + Isoheptadecanoyllipoteichoic acid (n=24), linked, unsubstituted | cytosol | 2.7.8.12 | - | -
rxn10319_c: isoheptadecanoyl-lipoteichoic acid synthesis (n=24), unlinked, D-alanine substituted | 24 ATP + 24 D-Alanine + Isoheptadecanoyllipoteichoic acid (n=24), linked, unsubstituted -> 24 PPi + 24 AMP + 48 H+ + Isoheptadecanoyllipoteichoic acid (n=24), linked, D-alanine substituted | cytosol | - | 1622_._18_._peg_._1658 | -
rxn10310_c: isoheptadecanoyl-lipoteichoic acid synthesis (n=24), linked, N-acetylglucosamine substituted | 24 UDP-N-acetylglucosamine + Isoheptadecanoyllipoteichoic acid (n=24), linked, unsubstituted -> 24 UDP + Isoheptadecanoyllipoteichoic acid (n=24), linked, N-acetyl-D-glucosamine | cytosol | 2.7.8.- | - | -
rxn10301_c: isoheptadecanoyl-lipoteichoic acid synthesis (n=24), linked, glucose substituted | 24 UDP-glucose + Isoheptadecanoyllipoteichoic acid (n=24), linked, unsubstituted -> 24 UDP + Isoheptadecanoyllipoteichoic acid (n=24), linked, glucose substituted | cytosol | 2.4.1.52 | - | -
rxn08839_c: Lysophospholipase L2 (2-acylglycerophosphoethanolamine, n-C14:0) | H2O + 2-Acyl-sn-glycero-3-phosphoethanolamine tetradecanoyl <-> H+ + Glycerophosphoethanolamine + Myristic acid | cytosol | 3.1.1.5 | 1622_._18_._peg_._525 | -
rxn08844_c: Lysophospholipase L2 (2-acylglycerophosphoethanolamine, n-C18:1) | H2O + 2-Acyl-sn-glycero-3-phosphoethanolamine octadec-11-enoyl <-> H+ + Glycerophosphoethanolamine + octadecenoate | cytosol | 3.1.1.5 | 1622_._18_._peg_._525 | -
rxn08843_c: Lysophospholipase L2 (2-acylglycerophosphoethanolamine, n-C18:0) | H2O + 2-Acyl-sn-glycero-3-phosphoethanolamine (n-C18:0) <-> H+ + Glycerophosphoethanolamine + ocdca | cytosol | 3.1.1.5 | 1622_._18_._peg_._525 | -
rxn08804_c: Lysophospholipase L1 (2-acylglycerophosphoethanolamine, n-C14:0) (periplasm) | H2O + 1-Acyl-sn-glycero-3-phosphoethanolamine tetradecanoyl <-> H+ + Glycerophosphoethanolamine + Myristic acid | cytosol | 3.1.1.5 | 1622_._18_._peg_._525 | -
rxn08803_c: Lysophospholipase L1 (2-acylglycerophosphoethanolamine, n-C12:0) (periplasm) | H2O + 1-Acyl-sn-glycero-3-phosphoethanolamine dodecanoyl <-> H+ + Glycerophosphoethanolamine + ddca | cytosol | 3.1.1.5 | 1622_._18_._peg_._525 | -
rxn08806_c: Lysophospholipase L1 (2-acylglycerophosphoethanolamine, n-C16:0) (periplasm) | H2O + 1-Acyl-sn-glycero-3-phosphoethanolamine hexadecanoyl <-> H+ + Palmitate + Glycerophosphoethanolamine | cytosol | 3.1.1.5 | 1622_._18_._peg_._525 | -
rxn08813_c: Lysophospholipase L1 (2-acylglycerophosphoglycerol, n-C16:0) (periplasm) | H2O + 1-Acyl-sn-glycero-3-phosphoglycerol hexadecanoyl <-> H+ + Palmitate + Glycerophosphoglycerol | cytosol | 3.1.1.5 | 1622_._18_._peg_._525 | -
rxn08848_c: Lysophospholipase L2 (2-acylglycerophosphoglycerol, n-C16:0) | H2O + 2-Acyl-sn-glycero-3-phosphoglycerol hexadecanoyl <-> H+ + Palmitate + Glycerophosphoglycerol | cytosol | 3.1.1.5 | 1622_._18_._peg_._525 | -
rxn08814_c: Lysophospholipase L1 (2-acylglycerophosphoglycerol, n-C16:1) (periplasm) | H2O + 1-Acyl-sn-glycero-3-phosphoglycerol hexadec-9-enoyl <-> H+ + Glycerophosphoglycerol + hexadecenoate | cytosol | 3.1.1.5 | 1622_._18_._peg_._525 | -
rxn08845_c: Lysophospholipase L2 (2-acylglycerophosphoglycerol, n-C12:0) | H2O + 2-Acyl-sn-glycero-3-phosphoglycerol dodecanoyl <-> H+ + ddca + Glycerophosphoglycerol | cytosol | 3.1.1.5 | 1622_._18_._peg_._525 | -
rxn08810_c: Lysophospholipase L1 (2-acylglycerophosphoglycerol, n-C12:0) (periplasm) | H2O + 1-Acyl-sn-glycero-3-phosphoglycerol dodecanoyl <-> H+ + ddca + Glycerophosphoglycerol | cytosol | 3.1.1.5 | 1622_._18_._peg_._525 | -
rxn08815_c: Lysophospholipase L1 (2-acylglycerophosphoglycerol, n-C18:0) (periplasm) | H2O + 1-Acyl-sn-glycero-3-phosphoglycerol octadecanoyl <-> H+ + ocdca + Glycerophosphoglycerol | cytosol | 3.1.1.5 | 1622_._18_._peg_._525 | -
rxn08850_c: Lysophospholipase L2 (2-acylglycerophosphoglycerol, n-C18:0) | H2O + 2-Acyl-sn-glycero-3-phosphoglycerol octadecanoyl <-> H+ + ocdca + Glycerophosphoglycerol | cytosol | 3.1.1.5 | 1622_._18_._peg_._525 | -
rxn09149_c: Phospholipase A2 (phosphatidate, n-C18:0) (periplasm) | 2 H+ + ocdca + 1-octadecanoyl-sn-glycerol 3-phosphate -> H2O + 1,2-dioctadecanoyl-sn-glycerol 3-phosphate | cytosol | 3.1.1.4 | - | -
rxn08311_c: CDP-diacylglycerol synthetase (n-C18:0) | CTP + 1,2-dioctadecanoyl-sn-glycerol 3-phosphate <-> PPi + H+ + CDP-1,2-dioctadecanoylglycerol | cytosol | 2.7.7.41 | 1622_._18_._peg_._649 | -
rxn09210_c: Phosphatidylserine syntase (n-C18:0) | L-Serine + CDP-1,2-dioctadecanoylglycerol -> CMP + 2 H+ + phosphatidylserine dioctadecanoyl | cytosol | 2.7.8.8 | - | -
rxn09202_c: Phosphatidylserine decarboxylase (n-C18:0) | 2 H+ + phosphatidylserine dioctadecanoyl -> CO2 + phosphatidylethanolamine dioctadecanoyl | cytosol | 4.1.1.65 | - | -
rxn08299_c: diacylglycerol kinase (n-C18:0) | ADP + 1,2-dioctadecanoyl-sn-glycerol 3-phosphate -> ATP + 1,2-Diacyl-sn-glycerol dioctadecanoyl | cytosol | 2.7.1.107 | - | -
rxn10282_c: stearoyl-UDP-glucosyltransferase (monoglucosyl) | UDP-glucose + 1,2-Diacyl-sn-glycerol dioctadecanoyl -> UDP + Monoglucosyl-1,2 distearoylglycerol | cytosol | - | - | -
rxn10273_c: stearoyl-UDP-glucosyltransferase (diglucosyl) | UDP-glucose + Monoglucosyl-1,2 distearoylglycerol -> UDP + Diglucosyl-1,2 distearoylglycerol | cytosol | - | - | -
rxn10291_c: stearoyl-lipoteichoic acid synthesis (n=24), linked, unsubstituted | 24 CDPglycerol + Diglucosyl-1,2 distearoylglycerol -> 24 CMP + 24 H+ + Stearoyllipoteichoic acid (n=24), linked, unsubstituted | cytosol | 2.7.8.12 | - | -
rxn10318_c: stearoyl-lipoteichoic acid synthesis (n=24), unlinked, D-alanine substituted | 24 ATP + 24 D-Alanine + Stearoyllipoteichoic acid (n=24), linked, unsubstituted -> 24 PPi + 24 AMP + 48 H+ + Stearoyllipoteichoic acid (n=24), linked, D-alanine substituted | cytosol | - | 1622_._18_._peg_._1658 | -
rxn10309_c: stearoyl-lipoteichoic acid synthesis (n=24), linked, N-acetylglucosamine substituted | 24 UDP-N-acetylglucosamine + Stearoyllipoteichoic acid (n=24), linked, unsubstituted -> 24 UDP + Stearoyllipoteichoic acid (n=24), linked, N-acetyl-D-glucosamine | cytosol | 2.7.8.- | - | -
rxn10300_c: stearoyl-lipoteichoic acid synthesis (n=24), linked, glucose substituted | 24 UDP-glucose + Stearoyllipoteichoic acid (n=24), linked, unsubstituted -> 24 UDP + Stearoyllipoteichoic acid (n=24), linked, glucose substituted | cytosol | 2.4.1.52 | - | -
rxn09163_c: Phospholipase A2 (phosphatidylglycerol, n-C18:0) (periplasm) | H+ + ocdca + 1-Acyl-sn-glycero-3-phosphoglycerol octadecanoyl -> H2O + Phosphatidylglycerol dioctadecanoyl | cytosol | 3.1.1.4 | - | -
rxn10336_c: stearoyl-cardiolipin synthase | 2 Phosphatidylglycerol dioctadecanoyl -> Glycerol + Stearoylcardiolipin (B. subtilis) | cytosol | - | - | -
rxn08812_c: Lysophospholipase L1 (2-acylglycerophosphoglycerol, n-C14:1) (periplasm) | H2O + 1-Acyl-sn-glycero-3-phosphoglycerol tetradec-7-enoyl <-> H+ + Glycerophosphoglycerol + tetradecenoate | cytosol | 3.1.1.5 | 1622_._18_._peg_._525 | -
rxn08846_c: Lysophospholipase L2 (2-acylglycerophosphoglycerol, n-C14:0) | H2O + 2-Acyl-sn-glycero-3-phosphoglycerol tetradecanoyl <-> H+ + Glycerophosphoglycerol + Myristic acid | cytosol | 3.1.1.5 | 1622_._18_._peg_._525 | -
rxn08851_c: Lysophospholipase L2 (2-acylglycerophosphoglycerol, n-C18:1) | H2O + 2-Acyl-sn-glycero-3-phosphoglycerol octadec-11-enoyl <-> H+ + Glycerophosphoglycerol + octadecenoate | cytosol | 3.1.1.5 | 1622_._18_._peg_._525 | -
rxn08811_c: Lysophospholipase L1 (2-acylglycerophosphoglycerol, n-C14:0) (periplasm) | H2O + 1-Acyl-sn-glycero-3-phosphoglycerol tetradecanoyl <-> H+ + Glycerophosphoglycerol + Myristic acid | cytosol | 3.1.1.5 | 1622_._18_._peg_._525 | -
rxn08816_c: Lysophospholipase L1 (2-acylglycerophosphoglycerol, n-C18:1) (periplasm) | H2O + 1-Acyl-sn-glycero-3-phosphoglycerol octadec-11-enoyl <-> H+ + Glycerophosphoglycerol + octadecenoate | cytosol | 3.1.1.5 | 1622_._18_._peg_._525 | -
rxn08849_c: Lysophospholipase L2 (2-acylglycerophosphoglycerol, n-C16:1) | H2O + 2-Acyl-sn-glycero-3-phosphoglycerol hexadec-9-enoyl <-> H+ + Glycerophosphoglycerol + hexadecenoate | cytosol | 3.1.1.5 | 1622_._18_._peg_._525 | -
rxn08842_c: Lysophospholipase L2 (2-acylglycerophosphoethanolamine, n-C16:1) | H2O + 2-Acyl-sn-glycero-3-phosphoethanolamine hexadec-9-enoyl <-> H+ + Glycerophosphoethanolamine + hexadecenoate | cytosol | 3.1.1.5 | 1622_._18_._peg_._525 | -